One subsystem of Model Exported from COBRA Toolbox (emilpaulitz/PCM), a genome-scale metabolic model of an organism or community that the file does not name: 4 reactions and 2 genes.

- alpha-Ketoglutarate, 2-Oxoglutarate + Aspartate + 0.0205236 prot_G00537 → Glutamate + Oxaloacetate in the chloroplast. L-Aspartate:2-oxoglutarate aminotransferase (EC 2.6.1.1), encoded by ATBay_0_2G22120.
- Glutamate + Oxaloacetate + 0.0205236 prot_G00537 → alpha-Ketoglutarate, 2-Oxoglutarate + Aspartate in the chloroplast. L-Aspartate:2-oxoglutarate aminotransferase (reversible) (EC 2.6.1.1), encoded by ATBay_0_2G22120.
- alpha-Ketoglutarate, 2-Oxoglutarate + Aspartate + 0.0205773 prot_G01087 → Glutamate + Oxaloacetate in the chloroplast. L-Aspartate:2-oxoglutarate aminotransferase (EC 2.6.1.1), encoded by ATBay_0_4G38970.
- Glutamate + Oxaloacetate + 0.0205773 prot_G01087 → alpha-Ketoglutarate, 2-Oxoglutarate + Aspartate in the chloroplast. L-Aspartate:2-oxoglutarate aminotransferase (reversible) (EC 2.6.1.1), encoded by ATBay_0_4G38970.

Genes: ATBay_0_2G22120, ATBay_0_4G38970

Subsystem: MetaCyc:L-aspartate biosynthesis